model (SysBioChalmers/EnzymeConstrained_humanModels): N-glycan metabolism
Organism: Homo sapiens
99 reactions and 61 genes.

- PPi + trans,trans,cis-geranyl-geranyl-pp <-> dimethylallyl-PP + farnesyl-PP in the cytosol. (2E, 6E)-Farnesyl Diphosphate Synthase (EC 2.5.1.10), encoded by GGPS1 or FDPS. PMID 9741684, 9054372.
- isopentenyl-pPP + 17.6 trans,trans,cis-geranyl-geranyl-pp -> 0.1 dehydrodolichol-diphosphate + 17.6 PPi in the cytosol. HMR_7254 (EC 2.5.1.87), encoded by DHDDS.
- dehydrodolichol-diphosphate -> dolichyl-diphosphate in the cytosol. HMR 7255, no gene assigned.
- dolichyl-diphosphate + H2O -> dolichyl-phosphate + Pi in the cytosol. Dolichyl-Diphosphate Phosphohydrolase (EC 3.6.1.43), encoded by DOLPP1.
- dolichyl-phosphate + UDP-N-acetylglucosamine -> N-acetyl-D-glucosaminyldiphosphodolichol + UMP in the cytosol. HMR_7264 (EC 2.7.8.15), encoded by DPAGT1.
- N-acetyl-D-glucosaminyldiphosphodolichol + UDP-N-acetylglucosamine -> N,N-chitobiosyldiphosphodolichol + UDP in the cytosol. HMR_7265 (EC 2.4.1.141), encoded by ALG13 or ALG14.
- GDP-mannose + N,N-chitobiosyldiphosphodolichol -> beta-D-mannosyldiacetylchitobiosyldiphosphodolichol + GDP in the cytosol. HMR_7266 (EC 2.4.1.142), encoded by ALG1.
- beta-D-mannosyldiacetylchitobiosyldiphosphodolichol + GDP-mannose -> alpha-D-mannosyl-beta-D-mannosyl-diacetylchitobiosyldiphosphodolichol + GDP in the cytosol. HMR_7267 (EC 2.4.1.132), encoded by ALG2.
- alpha-D-mannosyl-beta-D-mannosyl-diacetylchitobiosyldiphosphodolichol + GDP-mannose -> G00005 + GDP in the cytosol. HMR_7268 (EC 2.4.1.257), encoded by ALG2.
- G00005 + GDP-mannose -> G10526 + GDP in the cytosol. HMR_7269 (EC 2.4.1.131), encoded by ALG11.
- G10526 + GDP-mannose -> G00006 + GDP in the cytosol. HMR_7270 (EC 2.4.1.131), encoded by ALG11.
- 0.1 beta-D-mannosyldiacetylchitobiosyldiphosphodolichol + GDP-mannose -> 0.1 alpha-D-mannosyl-beta-D-mannosyl-diacetylchitobiosyldiphosphodolichol + GDP + H+ in the cytosol. Glycolipid 1, 3-Alpha-D-Mannosyltransferase (Liver) (EC 2.4.1.132), encoded by ALG2.
- GDP-mannose + 0.1 N,N-chitobiosyldiphosphodolichol -> 0.1 beta-D-mannosyldiacetylchitobiosyldiphosphodolichol + GDP + H+ in the cytosol. GDPmannose:Chitobiosyldiphosphodolichol Beta-D-Mannosyltransferase (Liver) (EC 2.4.1.142), encoded by ALG1.
- dolichyl-phosphate + GDP-mannose -> dolichyl-phosphate-D-mannose + GDP in the cytosol. HMR_7271 (EC 2.4.1.83), encoded by DPM1 and DPM2 and DPM3.
- dolichyl-phosphate + UDP-glucose -> UDP + dolichyl-D-glucosyl-phosphate in the cytosol. UDPglucose:Dolichyl-Phosphate Beta-D-Glucosyltransferase (Liver) (EC 2.4.1.117), encoded by ALG5. PMID 8280060.
- CTP + dolichol -> CDP + dolichyl-phosphate in the cytosol. HMR_7263 (EC 2.7.1.108), encoded by DOLK.
- dolichyl-phosphate-D-mannose + G00006 -> dolichyl-phosphate + G10595 in the endoplasmic reticulum. HMR_7274 (EC 2.4.1.258), encoded by ALG3.
- dolichyl-phosphate + H2O -> dolichol + Pi in the endoplasmic reticulum. HMR_7261 (EC 2.4.1.256), encoded by ALG10.
- dolichyl-phosphate + UDP-glucose -> dolichyl-D-glucosyl-phosphate + UDP in the endoplasmic reticulum. UDPglucose:Dolichyl-Phosphate Beta-D-Glucosyltransferase (EC 2.4.1.117), encoded by ALG5.
- dolichyl-D-glucosyl-phosphate + G00007 -> dolichyl-phosphate + G10598 in the endoplasmic reticulum. HMR_7279 (EC 2.4.1.267), encoded by ALG6.
- dolichyl-D-glucosyl-phosphate + G10598 -> dolichyl-phosphate + G10599 + 10 H+ in the endoplasmic reticulum. HMR_7280 (EC 2.4.1.265), encoded by ALG8.
- dolichyl-D-glucosyl-phosphate + G10599 -> (Glc)3 (GlcNAc)2 (Man)9 (PP-Dol)1 + dolichyl-phosphate + 10 H+ in the endoplasmic reticulum. HMR_7281 (EC 2.4.1.256), encoded by ALG10 or ALG10B.
- (Glc)3 (GlcNAc)2 (Man)9 (PP-Dol)1 + [protein]-L-asparagine -> (alpha-D-Glucosyl)3-(alpha-D-mannosyl)8-beta-D-mannosyl-diacetylchitobiosyl-L-asparagine (protein) + dolichyl-diphosphate in the endoplasmic reticulum. HMR_7285 (EC 2.4.99.18), encoded by (RPN2 and DAD1 and STT3A and RPN1 and DDOST) or (TUSC3 and RPN2 and DAD1 and STT3B and RPN1 and DDOST).
- (alpha-D-Glucosyl)3-(alpha-D-mannosyl)8-beta-D-mannosyl-diacetylchitobiosyl-L-asparagine (protein) + H2O -> (alpha-D-Glucosyl)2-(alpha-D-mannosyl)8-beta-D-mannosyl-diacetylchitobiosyl-L-asparagine (protein) + glucose in the endoplasmic reticulum. HMR_7286 (EC 3.2.1.106), encoded by MOGS.
- (alpha-D-Glucosyl)2-(alpha-D-mannosyl)8-beta-D-mannosyl-diacetylchitobiosyl-L-asparagine (protein) + H2O -> (alpha-D-Glucosyl)-(alpha-D-mannosyl)8-beta-D-mannosyl-diacetylchitobiosyl-L-asparagine (protein) + glucose in the endoplasmic reticulum. HMR_7287 (EC 3.2.1.84), encoded by GANAB.
- (alpha-D-Glucosyl)-(alpha-D-mannosyl)8-beta-D-mannosyl-diacetylchitobiosyl-L-asparagine (protein) + H2O -> glucosyl-(alpha-D-mannosyl)7-beta-D-mannosyl-diacetylchitobiosyl-L-asparagine, isoform C (protein) + mannose in the endoplasmic reticulum. HMR_7288, no gene assigned.
- glucosyl-(alpha-D-mannosyl)7-beta-D-mannosyl-diacetylchitobiosyl-L-asparagine, isoform C (protein) + H2O -> glucosyl-(alpha-D-mannosyl)6-beta-D-mannosyl-diacetylchitobiosyl-L-asparagine (protein) + mannose in the endoplasmic reticulum. HMR_7291 (EC 3.2.1.113), encoded by MAN1A1 or MAN1B1 or MAN1A2.
- (alpha-D-Glucosyl)-(alpha-D-mannosyl)8-beta-D-mannosyl-diacetylchitobiosyl-L-asparagine (protein) + H2O -> glucosyl-(alpha-D-mannosyl)7-beta-D-mannosyl-diacetylchitobiosyl-L-asparagine, isoform B (protein) + mannose in the endoplasmic reticulum. HMR_7289 (EC 3.2.1.113), encoded by MAN1A1 or MAN1B1 or MAN1A2.
- (alpha-D-Glucosyl)-(alpha-D-mannosyl)8-beta-D-mannosyl-diacetylchitobiosyl-L-asparagine (protein) + H2O -> (alpha-D-mannosyl)8-beta-D-mannosyl-diacetylchitobiosyl-L-asparagine (protein) + glucose in the endoplasmic reticulum. HMR_7290, no gene assigned.
- (alpha-D-mannosyl)8-beta-D-mannosyl-diacetylchitobiosyl-L-asparagine (protein) + H2O -> (alpha-D-mannosyl)7-beta-D-mannosyl-diacetylchitobiosyl-L-asparagine, isoform B (protein) + mannose in the endoplasmic reticulum. HMR_7293 (EC 3.2.1.113), encoded by MAN1A1 or MAN1B1 or MAN1A2.
- dolichyl-diphosphate + H2O -> dolichyl-phosphate + Pi in the endoplasmic reticulum. HMR_8691, encoded by DOLPP1.
- 0.1 dolichyl-D-glucosyl-phosphate + 0.1 G10599 -> 0.1 (Glc)3 (GlcNAc)2 (Man)9 (PP-Dol)1 + 0.1 dolichyl-phosphate + H+ in the endoplasmic reticulum. Dolichyl-Phosphate-Glucose-Glycolipid Alpha-Glucosyltransferase (Liver), encoded by ALG8.
- 0.1 dolichyl-D-glucosyl-phosphate + 0.1 G10598 -> 0.1 dolichyl-phosphate + 0.1 G10599 + H+ in the endoplasmic reticulum. Dolichyl-Phosphate-Glucose-Glycolipid Alpha-Glucosyltransferase (Liver) (EC 2.7.1.108), encoded by ALG6.
- dolichyl-phosphate-D-mannose + G10595 -> dolichyl-phosphate + G10596 in the endoplasmic reticulum. HMR_7275 (EC 2.4.1.259), encoded by ALG9.
- dolichyl-phosphate-D-mannose + G10596 -> dolichyl-phosphate + G10597 in the endoplasmic reticulum. HMR_7276 (EC 2.4.1.260), encoded by ALG12.
- dolichyl-phosphate-D-mannose + G10597 -> dolichyl-phosphate + G00007 in the endoplasmic reticulum. HMR_7277 (EC 2.4.1.261), encoded by ALG9.
- (alpha-D-mannosyl)8-beta-D-mannosyl-diacetylchitobiosyl-L-asparagine (protein) + H2O -> (alpha-D-mannosyl)7-beta-D-mannosyl-diacetylchitobiosyl-L-asparagine, isoform A (protein) + mannose in the Golgi apparatus. HMR_7308 (EC 3.2.1.113), encoded by MAN1A1 or MAN1B1 or MAN1A2.
- (alpha-D-mannosyl)7-beta-D-mannosyl-diacetylchitobiosyl-L-asparagine, isoform A (protein) + H2O -> (alpha-D-mannosyl)6-beta-D-mannosyl-diacetylchitobiosyl-L-asparagine (protein) (A) + mannose in the Golgi apparatus. HMR_7310 (EC 3.2.1.113), encoded by MAN1A1 or MAN1B1 or MAN1A2.
- (alpha-D-mannosyl)6-beta-D-mannosyl-diacetylchitobiosyl-L-asparagine (protein) (A) + H2O -> (alpha-D-mannosyl)5-beta-D-mannosyl-diacetylchitobiosyl-L-asparagine (protein) (C) + mannose in the Golgi apparatus. HMR_7315 (EC 3.2.1.113), encoded by MAN1A1 or MAN1B1 or MAN1A2.
- (alpha-D-mannosyl)5-beta-D-mannosyl-diacetylchitobiosyl-L-asparagine (protein) (C) + H2O -> (alpha-D-mannosyl)4-beta-D-mannosyl-diacetylchitobiosyl-L-asparagine (protein) + mannose in the Golgi apparatus. HMR_7320 (EC 3.2.1.113), encoded by MAN1A1 or MAN1B1 or MAN1A2.
- (alpha-D-mannosyl)4-beta-D-mannosyl-diacetylchitobiosyl-L-asparagine (protein) + UDP-N-acetylglucosamine -> H+ + nm4masn + UDP in the Golgi apparatus. HMR_7323 (EC 2.4.1.101), encoded by MGAT1.
- 2 H2O + nm4masn -> 2 mannose + nm2masn in the Golgi apparatus. HMR_7324 (EC 3.2.1.114), encoded by MAN2A1 or MAN2A2.
- nm2masn + UDP-N-acetylglucosamine -> H+ + n2m2masn + UDP in the Golgi apparatus. HMR_7325 (EC 2.4.1.143), encoded by MGAT2.
- n2m2masn + UDP-N-acetylglucosamine -> G00020 + UDP in the Golgi apparatus. HMR_7327 (EC 2.4.1.145), encoded by MGAT4B.
- G00020 + UDP-N-acetylglucosamine -> G00021 + UDP in the Golgi apparatus. HMR 7328 (EC 2.4.1.155), encoded by MGAT5.
- GDP-L-fucose + n2m2masn -> fn2m2masn + GDP + H+ in the Golgi apparatus. HMR_7332 (EC 2.4.1.68), encoded by FUT8.
- fn2m2masn + 2 UDP-galactose -> 2 H+ + l2fn2m2masn + 2 UDP in the Golgi apparatus. HMR_7333 (EC 2.4.1.38), encoded by B4GALT1 or B4GALT2 or B4GALT5 or B4GALT3.
- n2m2masn + UDP-N-acetylglucosamine -> H+ + n3m2masn + UDP in the Golgi apparatus. HMR_8693 (EC 2.4.1.145), encoded by MGAT4B.
- n3m2masn + UDP-N-acetylglucosamine -> H+ + n4m2masn + UDP in the Golgi apparatus. HMR_8694 (EC 2.4.1.155), encoded by MGAT5.
- (alpha-D-mannosyl)7-beta-D-mannosyl-diacetylchitobiosyl-L-asparagine, isoform A (protein) + H2O -> (alpha-D-mannosyl)6-beta-D-mannosyl-diacetylchitobiosyl-L-asparagine (protein) (C) + mannose in the Golgi apparatus. HMR_7313 (EC 3.2.1.113), encoded by MAN1A1 or MAN1B1 or MAN1A2.
- (alpha-D-mannosyl)6-beta-D-mannosyl-diacetylchitobiosyl-L-asparagine (protein) (C) + H2O -> (alpha-D-mannosyl)5-beta-D-mannosyl-diacetylchitobiosyl-L-asparagine (protein) (C) + mannose in the Golgi apparatus. HMR_7319 (EC 3.2.1.113), encoded by MAN1A1 or MAN1B1 or MAN1A2.
- (alpha-D-mannosyl)8-beta-D-mannosyl-diacetylchitobiosyl-L-asparagine (protein) + H2O -> (alpha-D-mannosyl)7-beta-D-mannosyl-diacetylchitobiosyl-L-asparagine, isoform C (protein) + mannose in the Golgi apparatus. HMR_7309 (EC 3.2.1.113), encoded by MAN1A1 or MAN1B1 or MAN1A2.
- (alpha-D-mannosyl)7-beta-D-mannosyl-diacetylchitobiosyl-L-asparagine, isoform C (protein) + H2O -> (alpha-D-mannosyl)6-beta-D-mannosyl-diacetylchitobiosyl-L-asparagine (protein) (C) + mannose in the Golgi apparatus. HMR_7314 (EC 3.2.1.113), encoded by MAN1A1 or MAN1B1 or MAN1A2.
- (alpha-D-mannosyl)7-beta-D-mannosyl-diacetylchitobiosyl-L-asparagine, isoform B (protein) + H2O -> (alpha-D-mannosyl)6-beta-D-mannosyl-diacetylchitobiosyl-L-asparagine (protein) (B1) + mannose in the Golgi apparatus. HMR_7311 (EC 3.2.1.113), encoded by MAN1A1 or MAN1B1 or MAN1A2.
- (alpha-D-mannosyl)6-beta-D-mannosyl-diacetylchitobiosyl-L-asparagine (protein) (B1) + H2O -> (alpha-D-mannosyl)5-beta-D-mannosyl-diacetylchitobiosyl-L-asparagine (protein) (B1) + mannose in the Golgi apparatus. HMR_7316 (EC 3.2.1.113), encoded by MAN1A1 or MAN1B1 or MAN1A2.
- (alpha-D-mannosyl)5-beta-D-mannosyl-diacetylchitobiosyl-L-asparagine (protein) (B1) + H2O -> (alpha-D-mannosyl)4-beta-D-mannosyl-diacetylchitobiosyl-L-asparagine (protein) + mannose in the Golgi apparatus. HMR_7321 (EC 3.2.1.113), encoded by MAN1A1 or MAN1B1 or MAN1A2.
- (alpha-D-mannosyl)7-beta-D-mannosyl-diacetylchitobiosyl-L-asparagine, isoform B (protein) + H2O -> (alpha-D-mannosyl)6-beta-D-mannosyl-diacetylchitobiosyl-L-asparagine (protein) (B2) + mannose in the Golgi apparatus. HMR_7312 (EC 3.2.1.113), encoded by MAN1A1 or MAN1B1 or MAN1A2.
- (alpha-D-mannosyl)6-beta-D-mannosyl-diacetylchitobiosyl-L-asparagine (protein) (B2) + H2O -> (alpha-D-mannosyl)5-beta-D-mannosyl-diacetylchitobiosyl-L-asparagine (protein) (B1) + mannose in the Golgi apparatus. HMR_7317 (EC 3.2.1.113), encoded by MAN1A1 or MAN1B1 or MAN1A2.
- (alpha-D-mannosyl)6-beta-D-mannosyl-diacetylchitobiosyl-L-asparagine (protein) (B2) + H2O -> (alpha-D-mannosyl)5-beta-D-mannosyl-diacetylchitobiosyl-L-asparagine (protein) (B2) + mannose in the Golgi apparatus. HMR_7318 (EC 3.2.1.113), encoded by MAN1A1 or MAN1B1 or MAN1A2.
- (alpha-D-mannosyl)5-beta-D-mannosyl-diacetylchitobiosyl-L-asparagine (protein) (B2) + H2O -> (alpha-D-mannosyl)4-beta-D-mannosyl-diacetylchitobiosyl-L-asparagine (protein) + mannose in the Golgi apparatus. HMR_7322 (EC 3.2.1.113), encoded by MAN1A1 or MAN1B1 or MAN1A2.
- H2O + PA6 -> 6-deoxy-L-galactose + de-Fuc form of PA6 in the extracellular. HMR_7580 (EC 3.2.1.51), encoded by FUCA2 or FUCA1.
- H2O + PA6 -> 6-deoxy-L-galactose + de-Fuc form of PA6 in the lysosome. HMR_7582 (EC 3.2.1.51), encoded by FUCA2 or FUCA1.
- de-Fuc form of PA6 + H2O -> [protein]-L-asparagine + de-Fuc form of PA6 (wo peptide linkage) in the lysosome. HMR_7574 (EC 3.5.1.26), encoded by AGA.
- de-Fuc form of PA6 (wo peptide linkage) + H2O -> de-Fuc, GlcNAc removed PA6 (wo peptide linkage) + N-acetylglucosamine in the lysosome. HMR_7575 (EC 3.2.1.96), encoded by ENGASE.
- de-Fuc, GlcNAc removed PA6 (wo peptide linkage) + 2 H2O -> l2n2m2mn + 2 N-acetylneuraminate in the lysosome. HMR_7576 (EC 3.4.16.5, 3.2.1.18, 3.2.1.23), encoded by CTSA or NEU3 or GLB1 or NEU1.
- 2 H2O + l2n2m2mn -> 2 galactose + n2m2mn in the lysosome. HMR_7577 (EC 3.1.6.4, 3.2.1.18, 3.2.1.23, 3.4.16.5), encoded by CTSA and GALNS and GLB1 and NEU1.
- 2 H2O + n2m2mn -> (alpha-D-mannosyl)2-beta-D-mannosyl-N-acetylglucosamine + 2 N-acetylglucosamine in the lysosome. HMR_7578 (EC 3.2.1.52), encoded by HEXB or HEXD or HEXA.
- (alpha-D-mannosyl)2-beta-D-mannosyl-N-acetylglucosamine + 2 H2O -> beta-1,4-mannose-N-acetylglucosamine + 2 mannose in the lysosome. HMR_7428 (EC 3.2.1.24), encoded by MAN2B2 or MAN2B1 or MAN2C1.
- beta-1,4-mannose-N-acetylglucosamine + H2O -> mannose + N-acetylglucosamine in the lysosome. HMR_7429 (EC 3.2.1.25), encoded by MANBA.
- H2O + n2m2nmasn -> [protein]-L-asparagine + n2m2nm in the lysosome. HMR_7585 (EC 3.5.1.26), encoded by AGA.
- H2O + n2m2nm -> n2m2nmn + N-acetylglucosamine in the lysosome. HMR_7586, encoded by ENGASE.
- 3 H2O + n2m2nmn -> (alpha-D-mannosyl)2-beta-D-mannosyl-N-acetylglucosamine + 3 N-acetylglucosamine in the lysosome. HMR_7587 (EC 3.2.1.52), encoded by HEXB or HEXD or HEXA.
- 0.1 dolichyl-phosphate-D-mannose + 0.1 G00006 -> 0.1 dolichyl-phosphate + H+ + 0.1 (Alpha-D-Mannosyl)5-Beta-D-Mannosyl-Diacetylchitobiosyldiphosphodolichol, Human Liver Homolog in the endoplasmic reticulum. Dolichol-Phosphate Phosphohydrolase, Human (Liver) (EC 3.1.3.51), no gene assigned. PMID 11425794.
- 0.1 dolichyl-phosphate-D-mannose + 0.1 (Alpha-D-Mannosyl)5-Beta-D-Mannosyl-Diacetylchitobiosyldiphosphodolichol, Human Liver Homolog -> 0.1 dolichyl-phosphate + H+ + 0.1 (Alpha-D-Mannosyl)6-Beta-D-Mannosyl-Diacetylchitobiosyldiphosphodolichol, Human Liver Homolog in the endoplasmic reticulum. Dolichyl-Phosphate D-Mannosyltransferase (Liver) (EC 2.4.1.83), encoded by DPM1 and DPM2 and DPM3. PMID 11420690.
- 0.1 dolichyl-phosphate-D-mannose + 0.1 (Alpha-D-Mannosyl)6-Beta-D-Mannosyl-Diacetylchitobiosyldiphosphodolichol, Human Liver Homolog -> 0.1 dolichyl-phosphate + H+ + 0.1 (Alpha-D-Mannosyl)7-Beta-D-Mannosyl-Diacetylchitobiosyldiphosphodolichol, Human Liver Homolog in the endoplasmic reticulum. Dolichyl-Phosphate-Mannose-Glycolipid Alpha-Mannosyltransferase (Liver) (EC 2.4.1.130), encoded by ALG3.
- GDP-mannose + 0.1 N,N-Diacetylchitobiosyldiphosphodolichol, Human Uterine Homolog -> GDP + H+ + 0.1 Beta-D-Mannosyldiacetylchitobiosyldiphosphodolichol, Human Uterine Homolog in the cytosol. GDPmannose:Chitobiosyldiphosphodolichol Beta-D-Mannosyltransferase (Uterus) (EC 2.4.1.142), encoded by ALG1.
- GDP-mannose + 0.1 Beta-D-Mannosyldiacetylchitobiosyldiphosphodolichol, Human Uterine Homolog -> GDP + H+ + 0.1 Alpha-D-Mannosyl-Beta-D-Mannosyl-Diacylchitobiosyldiphosphodolichol, Human Uterine Homolog in the cytosol. Glycolipid 1, 3-Alpha-D-Mannosyltransferase (Uterus) (EC 2.4.1.132), encoded by ALG2.
- GDP-mannose + 0.1 Alpha-D-Mannosyl-Beta-D-Mannosyl-Diacylchitobiosyldiphosphodolichol, Human Uterine Homolog -> GDP + H+ + 0.1 (Alpha-D-Mannosyl)2-Beta-D-Mannosyl-Diacetylchitobiosyldiphosphodolichol, Human Uterine Homolog in the cytosol. Glycolipid 1, 6-Alpha-D-Mannosyltransferase (Uterus) (EC 2.4.1.38), no gene assigned.
- GDP-mannose + 0.1 (Alpha-D-Mannosyl)2-Beta-D-Mannosyl-Diacetylchitobiosyldiphosphodolichol, Human Uterine Homolog -> GDP + H+ + 0.1 (Alpha-D-Mannosyl)3-Beta-D-Mannosyl-Diacetylchitodiphosphodolichol, Human Uterine Homolog in the cytosol. Glycolipid 1, 2-Alpha-D-Mannosyltransferase (Uterus) (EC 2.4.1.131), no gene assigned.
- GDP-mannose + 0.1 (Alpha-D-Mannosyl)3-Beta-D-Mannosyl-Diacetylchitodiphosphodolichol, Human Uterine Homolog -> GDP + H+ + 0.1 (Alpha-D-Mannosyl)4-Beta-D-Mannosyl-Diacetylchitobiosyldiphosphodolichol, Human Uterine Homolog in the cytosol. Glycolipid 1, 2-Alpha-D-Mannosyltransferase (Uterus) (EC 2.4.1.131), no gene assigned.
- (Alpha-D-Mannosyl)4-Beta-D-Mannosyl-Diacetylchitobiosyldiphosphodolichol, Human Uterine Homolog [cytosol] -> (Alpha-D-Mannosyl)4-Beta-D-Mannosyl-Diacetylchitobiosyldiphosphodolichol, Human Uterine Homolog [endoplasmic reticulum]. Transport of (Alpha-D-Mannosyl)4-Beta-D-Mannosyl-Diacetylchitobiosyldiphosphodolichol Flippase, no gene assigned.
- 0.1 Dolichyl Phosphate D-Mannose, Human Uterine Homolog + 0.1 (Alpha-D-Mannosyl)4-Beta-D-Mannosyl-Diacetylchitobiosyldiphosphodolichol, Human Uterine Homolog -> H+ + 0.1 Dolichyl Phosphate + 0.1 (Alpha-D-Mannosyl)5-Beta-D-Mannosyl-Diacetylchitobiosyldiphosphodolichol, Human Uterine Homolog in the endoplasmic reticulum. Dolichol-Phosphate Phosphohydrolase, Human (Uterus) (EC 3.1.3.51), no gene assigned. PMID 11425794.
- H2O + 0.1 Dolichyl Phosphate -> Pi + 0.1 Dolichol, Human Uterine Homolog in the endoplasmic reticulum. Dolichyl-Phosphate-Glucose-Glycolipid Alpha-Glucosyltransferase (Uterus), encoded by ALG10.
- 0.1 Dolichol, Human Uterine Homolog [endoplasmic reticulum] <-> 0.1 Dolichol, Human Uterine Homolog [cytosol]. Dolichol Diffusion, Human (Uterus) (EC 3.6.1.43), no gene assigned.
- CTP + 0.1 Dolichol, Human Uterine Homolog -> CDP + H+ + 0.1 Dolichyl Phosphate in the cytosol. Dolichol Kinase, Human (Uterus) (EC 2.7.1.108), no gene assigned.
- GDP-mannose + 0.1 Dolichyl Phosphate -> GDP + 0.1 Dolichyl Phosphate D-Mannose, Human Uterine Homolog in the cytosol. Dolichyl-Phosphate-Mannose-Glycolipid Alpha-Mannosyltransferase (Uterus) (EC 2.4.1.130), encoded by ALG12.
- 0.1 Dolichyl Phosphate D-Mannose, Human Uterine Homolog [cytosol] -> 0.1 Dolichyl Phosphate D-Mannose, Human Uterine Homolog [endoplasmic reticulum]. Dolichol-Phosphate Mannose Flippase (Uterus) (EC 3.1.4.48), no gene assigned. PMID 12137737.
- 0.1 Dolichyl Phosphate D-Mannose, Human Uterine Homolog + 0.1 (Alpha-D-Mannosyl)5-Beta-D-Mannosyl-Diacetylchitobiosyldiphosphodolichol, Human Uterine Homolog -> H+ + 0.1 Dolichyl Phosphate + 0.1 (Alpha-D-Mannosyl)6-Beta-D-Mannosyl-Diacetylchitobiosyldiphosphodolichol, Human Uterine Homolog in the endoplasmic reticulum. Dolichyl-Phosphate D-Mannosyltransferase (Uterus) (EC 2.4.1.83), encoded by DPM1 and DPM2 and DPM3. PMID 11420690.
- 0.1 Dolichyl Phosphate D-Mannose, Human Uterine Homolog + 0.1 (Alpha-D-Mannosyl)6-Beta-D-Mannosyl-Diacetylchitobiosyldiphosphodolichol, Human Uterine Homolog -> H+ + 0.1 Dolichyl Phosphate + 0.1 (Alpha-D-Mannosyl)7-Beta-D-Mannosyl-Diacetylchitobiosyldiphosphodolichol, Human Uterine Homolog in the endoplasmic reticulum. Dolichyl-Phosphate-Mannose-Glycolipid Alpha-Mannosyltransferase (Uterus) (EC 2.4.1.130), encoded by ALG3.
- 0.1 Dolichyl Phosphate D-Mannose, Human Uterine Homolog + 0.1 (Alpha-D-Mannosyl)7-Beta-D-Mannosyl-Diacetylchitobiosyldiphosphodolichol, Human Uterine Homolog -> H+ + 0.1 Dolichyl Phosphate + 0.1 (Alpha-D-Mannosyl)8-Beta-D-Mannosyl-Diacetylchitobiosyldiphosphodolichol, Human Uterine Homolog in the endoplasmic reticulum. Dolichyl-Phosphate-Mannose-Glycolipid Alpha-Mannosyltransferase (Uterus) (EC 2.4.1.130), no gene assigned.
- 0.1 Dolichyl Beta-D-Glucosyl Phosphate, Human Uterine Homolog + 0.1 (Alpha-D-Mannosyl)8-Beta-D-Mannosyl-Diacetylchitobiosyldiphosphodolichol, Human Uterine Homolog -> H+ + 0.1 Dolichyl Phosphate + 0.1 Alpha-D-Glucosyl-(Alpha-D-Mannosyl)8-Beta-D-Mannosyl-Diacetylchitobiosyldiphosphodolichol, Human Uterine Homolog in the endoplasmic reticulum. Dolichol Phosphate Flippase (Uterus), no gene assigned. PMID 12137737.
- 0.1 Dolichyl Beta-D-Glucosyl Phosphate, Human Uterine Homolog + 0.1 Alpha-D-Glucosyl-(Alpha-D-Mannosyl)8-Beta-D-Mannosyl-Diacetylchitobiosyldiphosphodolichol, Human Uterine Homolog -> H+ + 0.1 Dolichyl Phosphate + 0.1 (Alpha-D-Glucosyl)2-(Alpha-D-Mannosyl)8-Beta-D-Mannosyl-Diacetylchitobiosyldiphosphodolichol, Human Uterine Homolog in the endoplasmic reticulum. Dolichyl-Phosphate-Glucose-Glycolipid Alpha-Glucosyltransferase (Uterus) (EC 2.7.1.108), encoded by ALG6. PMID 10359825.
- 0.1 Dolichyl Beta-D-Glucosyl Phosphate, Human Uterine Homolog + 0.1 (Alpha-D-Glucosyl)2-(Alpha-D-Mannosyl)8-Beta-D-Mannosyl-Diacetylchitobiosyldiphosphodolichol, Human Uterine Homolog -> H+ + 0.1 Dolichyl Phosphate + 0.1 (Alpha-D-Glucosyl)3-(Alpha-D-Mannosyl)8-Beta-D-Mannosyl-Diacetylchitobiosyldiphosphodolichol, Human Uterine Homolog in the endoplasmic reticulum. Dolichyl-Phosphate-Glucose-Glycolipid Alpha-Glucosyltransferase (Uterus), encoded by ALG8.
- [protein]-L-asparagine + 0.1 (Alpha-D-Glucosyl)3-(Alpha-D-Mannosyl)8-Beta-D-Mannosyl-Diacetylchitobiosyldiphosphodolichol, Human Uterine Homolog -> (alpha-D-Glucosyl)3-(alpha-D-mannosyl)8-beta-D-mannosyl-diacetylchitobiosyl-L-asparagine (protein) + H+ + 0.1 Dolichol Diphosphate, Human Uterine Homolog in the endoplasmic reticulum. Dolichyl-Diphosphooligosaccharide:Protein-L-Asparagine Oligopolysaccharidotransferase (Uterus) (EC 2.4.1.119), encoded by RPN2 and DAD1 and RPN1 and DDOST. PMID 8413235, 9367678.
- H2O + 0.1 Dolichol Diphosphate, Human Uterine Homolog -> H+ + Pi + 0.1 Dolichyl Phosphate in the endoplasmic reticulum. Dolichyl-Diphosphate Phosphohydrolase, Human (Uterus) (EC 3.6.1.43), encoded by DOLPP1. PMID 12137737.
- UDP-N-acetylglucosamine + 0.1 Dolichyl Phosphate -> UMP + 0.1 N-Acetyl-D-Glucosaminyldiphosphodolichol, Human Uterine Homolog in the cytosol. UDP-GlcNac:Dolichol-Phosphate GlcNac Phosphotransferase (Uterus) (EC 2.7.8.15), encoded by DPAGT1.
- UDP-N-acetylglucosamine + 0.1 N-Acetyl-D-Glucosaminyldiphosphodolichol, Human Uterine Homolog -> H+ + UDP + 0.1 N,N-Diacetylchitobiosyldiphosphodolichol, Human Uterine Homolog in the cytosol. UDP-GlcNac:N-Acetyl-D-Glucosaminyl Diphosphodolichol N-Acetyl-D-Glucosaminyltransferase (Uterus) (EC 2.4.1.141), no gene assigned.
- UDP-glucose + 0.1 Dolichyl Phosphate -> UDP + 0.1 Dolichyl Beta-D-Glucosyl Phosphate, Human Uterine Homolog in the cytosol. UDPglucose:Dolichyl-Phosphate Beta-D-Glucosyltransferase (Uterus) (EC 2.4.1.117), encoded by ALG5. PMID 10359825, 8280060.
- 0.1 Dolichyl Beta-D-Glucosyl Phosphate, Human Uterine Homolog [cytosol] -> 0.1 Dolichyl Beta-D-Glucosyl Phosphate, Human Uterine Homolog [endoplasmic reticulum]. Dolichyl Beta-D-Glucosyl Phosphate Flippase (Uterus), no gene assigned. PMID 12137737.

Genes: GGPS1, FDPS, DHDDS, DOLPP1, ALG10, DOLK, DPAGT1, ALG13, ALG14, ALG1, ALG2, ALG11, DPM1, DPM2, DPM3, ALG3, ALG9, ALG12, ALG5, ALG6, ALG8, ALG10B, RPN2, DAD1, STT3A, RPN1, DDOST, TUSC3, STT3B, MOGS, GANAB, MAN1A1, MAN1B1, MAN1A2, MGAT1, MAN2A1, MAN2A2, MGAT2, MGAT4B, MGAT5, FUT8, B4GALT1, B4GALT2, B4GALT5, B4GALT3, MAN2B2, MAN2B1, MAN2C1, MANBA, AGA, ENGASE, CTSA, NEU3, GLB1, NEU1, GALNS, HEXB, HEXD, HEXA, FUCA2, FUCA1